inosine 5'-phosphate degradation in an organism or community that the file does not name
Subsystem of MGYG000311145.gff (ParkinsonLab/ChickenGIT_modeling), a genome-scale metabolic model of an organism or community that the file does not name. It holds 11 reactions and 1 gene.

1. Adenosine:phosphate alpha-D-ribosyltransferase, EC 2.4.2.1
   Phosphate + Adenosine <=> Adenine + Ribose 1-phosphate  (cytosol)
   Genes: MGYG000311145_25_3943_4599

2. Deoxyadenosine:orthophosphate ribosyltransferase, EC 2.4.2.1
   Phosphate + Deoxyadenosine <=> Adenine + deoxyribose-1-phosphate  (cytosol)
   Genes: MGYG000311145_25_3943_4599

3. Deoxyguanosine:orthophosphate ribosyltransferase, EC 2.4.2.1
   Phosphate + Deoxyguanosine <=> Guanine + deoxyribose-1-phosphate  (cytosol)
   Genes: MGYG000311145_25_3943_4599

4. guanosine:phosphate alpha-D-ribosyltransferase, EC 2.4.2.1
   Phosphate + Guanosine <=> Ribose 1-phosphate + Guanine  (cytosol)
   Genes: MGYG000311145_25_3943_4599

5. inosine:phosphate alpha-D-ribosyltransferase, EC 2.4.2.1
   Phosphate + Inosine <=> Ribose 1-phosphate + HYXN  (cytosol)
   Genes: MGYG000311145_25_3943_4599

6. Deoxyinosine:orthophosphate ribosyltransferase, EC 2.4.2.1
   Phosphate + Deoxyinosine <=> HYXN + deoxyribose-1-phosphate  (cytosol)
   Genes: MGYG000311145_25_3943_4599

7. deoxyuridine:orthophosphate 2-deoxy-D-ribosyltransferase, EC 2.4.2.1
   Phosphate + Deoxyuridine <=> Uracil + deoxyribose-1-phosphate  (cytosol)
   Genes: MGYG000311145_25_3943_4599

8. purine-nucleoside:phosphate ribosyltransferase, EC 2.4.2.1
   Phosphate + Nebularine <=> Ribose 1-phosphate + Purine  (cytosol)
   Genes: MGYG000311145_25_3943_4599

9. N-Ribosylnicotinamide:orthophosphate ribosyltransferase, EC 2.4.2.1
   Phosphate + N-Ribosylnicotinamide => H+ + Ribose 1-phosphate + Nicotinamide  (cytosol)
   Genes: MGYG000311145_25_3943_4599

10. Nicotinate D-ribonucleoside:orthophosphate ribosyltransferase, EC 2.4.2.1
   Phosphate + Nicotinate D-ribonucleoside => H+ + Ribose 1-phosphate + Niacin  (cytosol)
   Genes: MGYG000311145_25_3943_4599

11. Xanthosine:orthophosphate ribosyltransferase, EC 2.4.2.1
   Phosphate + Xanthosine => Ribose 1-phosphate + XAN  (cytosol)
   Genes: MGYG000311145_25_3943_4599